Intracellular source/sink in Pseudomonas putida KT2440
Subsystem of m9-EX_glc_e:7.44Context_Model (extrevaro/e-merlin), a genome-scale metabolic model of Pseudomonas putida KT2440. It holds 1 reaction.
The model file names no subsystems; reactions are grouped by the subsystem or pathway that their identifiers have in BiGG, VMH, KEGG or MetaCyc, so a group may be only a fragment of its pathway.

Boundary reactions, cytosol, enters the system: Peptide pqqA from Pseudomonas putida MWTKPAYTDLRIGFEVTMYFANR.